Glycerophospholipid metabolism in Homo sapiens
Subsystem of blankName (saracardoso/Metabolic_Models), a genome-scale metabolic model of Homo sapiens. It holds 94 reactions and 109 genes.

1. MAR00448, EC 2.7.1.30
   ATP + glycerol → ADP + H+ + sn-glycerol-3-phosphate  (mitochondria)
   Genes: GK5 or GK2 or GK or GK3
   Evidence: PMID 6316940
   KEGG R00847; MetaNetX MNXR100348 Closed in the default model.

2. MAR00579, EC 2.3.1.15
   sn-glycerol-3-phosphate + acyl-CoA pool → CoA + 1-acylglycerol-3P pool  (mitochondria)
   Genes: GPAM or GPAT3 or GPAT4 or GPAT2
   Evidence: PMID 12573444, 17170135, 17389595
   KEGG R00851

3. MAR00580, EC 2.3.1.51
   1-acylglycerol-3P pool + acyl-CoA pool → CoA + phosphatidate-CL pool  (mitochondria)
   Genes: ABHD5 or AGPAT4 or MBOAT2 or AGPAT5 or AGPAT3 or AGPAT2 or MBOAT1 or LCLAT1 or AGPAT1
   Evidence: PMID 16620771
   KEGG R02241

4. MAR00581, EC 2.7.7.41
   CTP + H+ + phosphatidate-CL pool → CDP-diacylglycerol-CL pool + PPi  (mitochondria)
   Genes: CDS2 or CDS1
   Evidence: PMID 1330695, 9115637

5. MAR00582, EC 2.7.8.5
   CDP-diacylglycerol-CL pool + sn-glycerol-3-phosphate → CMP + H+ + PGP-CL pool  (mitochondria)
   Genes: PGS1
   Evidence: PMID 10799718, 12531542, 566612

6. MAR00584, EC 3.1.3.27
   H2O + PGP-CL pool → PG-CL pool + Pi  (mitochondria)
   Evidence: PMID 10799718, 12531542, 566612 Closed in the default model.

7. MAR00586, EC 2.7.8.-
   CDP-diacylglycerol-CL pool + PG-CL pool → CL pool + CMP + H+  (mitochondria)
   Genes: CRLS1
   Evidence: PMID 10799718, 12531542, 1550861, 566612, 7833797
   KEGG R02030; MetaNetX MNXR96794

8. MAR00481, EC 1.1.1.8
   DHAP + H+ + NADH → NAD+ + sn-glycerol-3-phosphate  (peroxisome)
   Genes: GPD1L or GPD1
   Evidence: PMID 17045662, 7772607
   KEGG R00842; MetaNetX MNXR99876 Closed in the default model.

9. MAR00589, EC 2.3.1.51
   1-acylglycerol-3P pool + acyl-CoA pool → CoA + phosphatidate-LD-PC pool  (cytosol)
   Genes: ABHD5 or AGPAT4 or MBOAT2 or AGPAT5 or AGPAT3 or AGPAT2 or MBOAT1 or LCLAT1 or AGPAT1
   Evidence: PMID 16620771
   KEGG R02241 Closed in the default model.

10. MAR00597, EC 3.1.3.4
   H2O + phosphatidate-LD-PC pool → 1,2-diacylglycerol-LD-PC pool + Pi  (cytosol)
   Genes: PLPP1 or LPIN2 or PLPPR2 or PLPPR4 or PLPPR3 or LPIN3 or LPIN1 or PLPP2 or PLPP5 or PLPP3 or PLPP4
   Evidence: PMID 8403799, 9370313
   KEGG R02239 Closed in the default model.

11. MAR00625, EC 2.7.8.2
   1,2-diacylglycerol-LD-PC pool + CDP-choline → CMP + H+ + PC-LD pool  (cytosol)
   Genes: CHPT1 or CEPT1
   Evidence: PMID 3029085, 6295501
   MetaNetX MNXR96592

12. MAR00623, EC 2.7.8.29
   PC-LD pool + serine → choline + PS-LD pool  (cytosol)
   Genes: PTDSS1
   Evidence: PMID 10718344, 10600531
   KEGG R07377 Closed in the default model.

13. MAR00636, EC 2.7.1.32
   ATP + choline → ADP + H+ + phosphocholine  (cytosol)
   Genes: CHKB or CHKA
   Evidence: PMID 11964179, 1618328, 199433, 9370318
   Rhea 12838, 12837; KEGG R01021; MetaNetX MNXR96702

14. MAR00638, EC 2.7.7.15
   CTP + H+ + phosphocholine → CDP-choline + PPi  (cytosol)
   Genes: PCYT1B or PCYT1A
   Evidence: PMID 10480912, 2557076, 8385107, 9593753
   Rhea 18998, 18997; KEGG R01890; MetaNetX MNXR96686

15. MAR00468, EC 2.7.8.2
   1,2-diacylglycerol-bile-PC pool + CDP-choline → bile-PC pool + CMP + H+  (cytosol)
   Genes: CHPT1 or CEPT1
   Evidence: PMID 3029085, 6295501
   MetaNetX MNXR96592 Closed in the default model.

16. MAR08424, EC 3.1.3.75
   H2O + phosphocholine → choline + Pi  (cytosol)
   Genes: PHOSPHO1
   Rhea 10493, 10492; KEGG R06871; MetaNetX MNXR96686 Closed in the default model.

17. MAR00640, EC 2.3.1.6
   acetyl-CoA + choline → acetylcholine + CoA  (cytosol)
   Genes: CHAT
   Rhea 18822, 18821; KEGG R01023; MetaNetX MNXR96666 Closed in the default model.

18. MAR00641, EC 3.1.1.7, 3.1.1.8
   acetylcholine + H2O → acetate + choline + H+  (cytosol)
   Genes: ACHE or BCHE
   Rhea 17562, 17561; KEGG R01026 Closed in the default model.

19. MAR00627, EC 4.1.1.65
   H+ + PS-LD pool → CO2 + PE-LD pool  (cytosol)
   Genes: PISD
   KEGG R02055

20. MAR00622, EC 2.7.8.29
   PE-LD pool + serine → ethanolamine + PS-LD pool  (cytosol)
   Genes: PTDSS2
   Evidence: PMID 15052332
   KEGG R07376; MetaNetX MNXR103291 Closed in the default model.

21. MAR00647, EC 4.3.1.7
   ethanolamine → acetaldehyde + H+ + NH3  (cytosol)
   KEGG R00749; MetaNetX MNXR97968 Closed in the default model.

22. MAR00648, EC 2.7.1.82
   ATP + ethanolamine → ADP + ethanolamine-phosphate + H+  (cytosol)
   Genes: CHKB or CHKA or ETNK1 or ETNK2
   Evidence: PMID 216713, 9370318
   KEGG R01468; MetaNetX MNXR97969 Closed in the default model.

23. MAR00649, EC 3.1.3.75
   ethanolamine-phosphate + H2O → ethanolamine + Pi  (cytosol)
   Genes: PHOSPHO1
   Evidence: PMID 14983068
   KEGG R06870; MetaNetX MNXR97976 Closed in the default model.

24. MAR00651, EC 2.7.7.14
   CTP + ethanolamine-phosphate + H+ → CDP-ethanolamine + PPi  (cytosol)
   Genes: PCYT2
   Evidence: PMID 8385107
   Rhea 24593, 24592; KEGG R02038; MetaNetX MNXR102498

25. MAR00614, EC 2.7.8.1
   1,2-diacylglycerol-LD-PE pool + CDP-ethanolamine → CMP + H+ + PE-LD pool  (cytosol)
   Genes: CEPT1 or SELENOI
   Evidence: PMID 17132865
   KEGG R02057; MetaNetX MNXR96611

26. MAR00642, EC 3.1.4.4
   H2O + PE-LD pool → ethanolamine + H+ + phosphatidate-LD-PE pool  (cytosol)
   Genes: PLD1 or PLD3 or PLD2 or PLD4
   Evidence: PMID 1869526
   KEGG R02051 Closed in the default model.

27. MAR00598, EC 3.1.3.4
   H2O + phosphatidate-LD-PE pool → 1,2-diacylglycerol-LD-PE pool + Pi  (cytosol)
   Genes: PLPP1 or LPIN2 or PLPPR2 or PLPPR4 or PLPPR3 or LPIN3 or LPIN1 or PLPP2 or PLPP5 or PLPP3 or PLPP4
   Evidence: PMID 8403799, 9370313
   KEGG R02239

28. MAR00643, EC 3.1.1.4
   H2O + PE-LD pool → 1-acyl-PE pool + H+ + fatty acid pool  (cytosol)
   Genes: PLA2G10 or PLA2G3 or PLA2G4C or PLA2G4A or PLA2G2D or PLA2G12A or PLA2G5 or PLA2G12B or PLA2G2F or PLA2G4D or PLB1 or PLA2G4F or JMJD7-PLA2G4B or PLA2G1B or PLAAT3 or PLA2G6 or PLA2G2C or PLA2G4E or PLA2G2A or PLA2G2E or PLA2G4B
   KEGG R02053

29. MAR00644, EC 2.3.1.23
   1-acyl-PE pool + acyl-CoA pool → CoA + PE-LD pool  (cytosol)
   Genes: LPCAT2 or LPCAT3 or LPCAT1 or LPCAT4
   KEGG R04480; MetaNetX MNXR108914 Closed in the default model.

30. MAR00653, EC 2.1.1.17
   PE-LD pool + SAM → H+ + PE-NME-LD pool + SAH  (cytosol)
   Genes: PEMT
   KEGG R02056; MetaNetX MNXR107293

31. MAR00654, EC 2.1.1.17
   PE-NME-LD pool + SAM → H+ + PPE-NME2-LD pool + SAH  (cytosol)
   Genes: PEMT
   Evidence: PMID 12431977
   KEGG R03424; MetaNetX MNXR103445

32. MAR00657, EC 2.1.1.17
   PPE-NME2-LD pool + SAM → H+ + PC-LD pool + SAH  (cytosol)
   Genes: PEMT
   Evidence: PMID 12431977
   KEGG R01320; MetaNetX MNXR103938

33. MAR00629, EC 3.1.4.4
   H2O + PC-LD pool → choline + H+ + phosphatidate-LD-PC pool  (cytosol)
   Genes: PLD1 or PLD3 or PLD2 or PLD4 or PLD6
   Evidence: PMID 10425394, 10818442, 1869526
   KEGG R01310 Closed in the default model.

34. MAR00630, EC 3.1.1.4
   H2O + PC-LD pool → 2-lysolecithin pool + H+ + fatty acid pool  (cytosol)
   Genes: PLA2G10 or PLA2G3 or PLA2G4C or PLA2G4A or PLA2G2D or PLA2G12A or PLA2G5 or PLA2G12B or PLA2G2F or PLA2G4D or PLB1 or PLA2G4F or JMJD7-PLA2G4B or PLA2G1B or PLAAT3 or PLA2G6 or PLA2G2C or PLA2G4E or PLA2G2A or PLA2G2E or PLA2G4B
   Evidence: PMID 11275266, 14744027, 7356635
   KEGG R01315 Closed in the default model.

35. MAR00632, EC 2.3.1.23
   2-lysolecithin pool + acyl-CoA pool → CoA + PC-LD pool  (cytosol)
   Genes: LPCAT2 or LPCAT3 or LPCAT1 or LPCAT4
   KEGG R01318; MetaNetX MNXR106921

36. MAR00634, EC 2.3.1.43
   cholesterol + PC-LD pool → 2-lysolecithin pool + cholesterol-ester pool  (cytosol)
   Genes: LCAT
   Evidence: PMID 4335615, 4340992, 9829992
   KEGG R02114; MetaNetX MNXR107314, MNXR124321

37. MAR00633, EC 3.1.1.5
   2-lysolecithin pool + H2O → H+ + sn-glycerol-3-PC + fatty acid pool  (cytosol)
   Genes: LYPLA2 or PNPLA6 or PLA2G15 or LGALS13 or CLC or PLA2G4A or LYPLA1 or PNPLA7 or PNPLA8 or PLB1 or ASPG or CLCF1
   KEGG R02746 Closed in the default model.

38. MAR00635, EC 3.1.4.2
   H2O + sn-glycerol-3-PC → choline + H+ + sn-glycerol-3-phosphate  (cytosol)
   Genes: GPCPD1
   KEGG R01030

39. MAR00483, EC 1.1.5.3
   sn-glycerol-3-phosphate [cytosol] + ubiquinone [mitochondria] → DHAP [cytosol] + ubiquinol [mitochondria]
   Genes: GPD2
   Evidence: PMID 11955283, 2115809, 2923620, 3338458, 340460, 8401296, 8549872, 8579375, 9171333, 9244403, 9559543
   KEGG R00849; MetaNetX MNXR106713 Closed in the default model.

40. MAR00478, EC 1.1.1.94
   DHAP + H+ + NADPH → NADP+ + sn-glycerol-3-phosphate  (cytosol)
   Genes: GPD1
   Evidence: PMID 16460752
   Rhea 11094, 11092; KEGG R00844; MetaNetX MNXR99876 Closed in the default model.

41. MAR00482, EC 1.1.5.3
   FAD + sn-glycerol-3-phosphate → DHAP + FADH2  (cytosol)
   Genes: GPD2
   KEGG R00848; MetaNetX MNXR99875 Closed in the default model.

42. MAR00479, EC 1.1.1.8
   DHAP + H+ + NADH → NAD+ + sn-glycerol-3-phosphate  (cytosol)
   Genes: GPD1L or GPD1
   Evidence: PMID 17045662, 7772607
   KEGG R00842; MetaNetX MNXR99876 Closed in the default model.

43. Phosphatidyl-CMP: Glycerophosphate Phosphatidyltransferase (MAR01615), EC 2.7.8.11
   sn-glycerol-3-phosphate + CDP-diacylglycerol-CL pool → CMP + H+ + PGP-CL pool  (cytosol)
   Genes: PGS1
   Evidence: PMID 10799718
   MetaNetX MNXR102578 Closed in the default model.

44. Phosphatidylglycerol Phosphate Phosphatase (Homo Sapiens) (MAR01612), EC 3.1.3.27
   H2O + PGP-CL pool → Pi + PG-CL pool  (cytosol)
   Genes: PTPMT1
   Evidence: PMID 10799718
   MetaNetX MNXR102585

45. Cardiolipin Synthase (Homo Sapiens) (MAR00129), EC 2.3.1.21
   PG-CL pool + CDP-diacylglycerol-CL pool → CL pool + CMP + H+  (cytosol)
   Genes: CRLS1
   Evidence: PMID 10799718
   MetaNetX MNXR96795

46. MAR09805, EC 3.1.4.38
   H2O + sn-glycerol-3-PC → glycerol + H+ + phosphocholine  (cytosol)
   Genes: ENPP6
   KEGG R02591; MetaNetX MNXR107601 Closed in the default model.

47. MAR00450, EC 2.7.1.30
   ATP + glycerol → ADP + H+ + sn-glycerol-3-phosphate  (cytosol)
   Genes: GK5 or GK2 or GK or GK3
   Evidence: PMID 15845384, 6316940
   KEGG R00847; MetaNetX MNXR100348 Closed in the default model.

48. Glycerophosphocholine Phosphodiesterase (MAR09951), EC 3.1.4.2
   H2O + sn-glycerol-3-PC → choline + H+ + Glycerol 2-Phosphate  (cytosol)
   Genes: GPCPD1
   Evidence: PMID 182119, 3829393

49. MAR07597
   alkyl-glycerone-3-phosphate + 2 H+ + NADPH + fatty acid pool → 2-acyl-1-alkyl-sn-glycero-3-phosphate + H2O + NADP+  (cytosol)
   MetaNetX MNXR95541 Closed in the default model.

50. MAR00645, EC 3.1.1.5
   1-acyl-PE pool + H2O → H+ + sn-glycerol-3-PE + fatty acid pool  (cytosol)
   Genes: LYPLA2 or PNPLA6 or PLA2G15 or LGALS13 or CLC or PLA2G4A or LYPLA1 or PNPLA7 or PNPLA8 or PLB1 or ASPG or CLCF1
   KEGG R03416

51. MAR00646, EC 3.1.4.2
   H2O + sn-glycerol-3-PE → ethanolamine + H+ + sn-glycerol-3-phosphate  (cytosol)
   Genes: GPCPD1
   KEGG R01470; MetaNetX MNXR100411

52. MAR00615, EC 2.7.8.1
   1,2-diacylglycerol-LD-PS pool + CDP-ethanolamine → CMP + H+ + PE-PS-LD pool  (cytosol)
   Genes: CEPT1 or SELENOI
   Evidence: PMID 17132865
   KEGG R02057; MetaNetX MNXR96611

53. MAR00616, EC 4.1.1.65
   CO2 + PE-PS-LD pool → H+ + PS-LD pool  (cytosol)
   Genes: PISD
   Evidence: PMID 15052332, 6859873, 9211308
   KEGG R02055

54. MAR00660, EC 3.1.4.4
   H2O + PS-LD pool → H+ + phosphatidate-LD-PS pool + serine  (cytosol)
   Genes: PLD1 or PLD3 or PLD2 or PLD4
   Evidence: PMID 11182251
   MetaNetX MNXR103867 Closed in the default model.

55. MAR00599, EC 3.1.3.4
   H2O + phosphatidate-LD-PS pool → 1,2-diacylglycerol-LD-PS pool + Pi  (cytosol)
   Genes: PLPP1 or LPIN2 or PLPPR2 or PLPPR4 or PLPPR3 or LPIN3 or LPIN1 or PLPP2 or PLPP5 or PLPP3 or PLPP4
   Evidence: PMID 8403799, 9370313
   KEGG R02239

56. MAR04627, EC 2.1.1.103
   ethanolamine-phosphate + SAM → H+ + N-methylethanolamine-phosphate + SAH  (cytosol)
   Genes: CYP27A1
   Evidence: PMID 2403362
   KEGG R02037; MetaNetX MNXR105345 Closed in the default model.

57. MAR04838, EC 2.1.1.103
   N-methylethanolamine-phosphate + SAM → 2 H+ + phosphodimethylethanolamine + SAH  (cytosol)
   Genes: CYP27A1
   Evidence: PMID 2403362
   KEGG R06868; MetaNetX MNXR105385 Closed in the default model.

58. MAR04839, EC 2.1.1.103
   phosphodimethylethanolamine + SAM → phosphocholine + SAH  (cytosol)
   Genes: CYP27A1
   Evidence: PMID 2403362
   KEGG R06869; MetaNetX MNXR105386 Closed in the default model.

59. MAR00590, EC 2.3.1.51
   1-acylglycerol-3P pool + acyl-CoA pool → CoA + phosphatidate-LD-PE pool  (cytosol)
   Genes: ABHD5 or AGPAT4 or MBOAT2 or AGPAT5 or AGPAT3 or AGPAT2 or MBOAT1 or LCLAT1 or AGPAT1
   Evidence: PMID 16620771
   KEGG R02241 Closed in the default model.

60. MAR00591, EC 2.3.1.51
   1-acylglycerol-3P pool + acyl-CoA pool → CoA + phosphatidate-LD-PS pool  (cytosol)
   Genes: ABHD5 or AGPAT4 or MBOAT2 or AGPAT5 or AGPAT3 or AGPAT2 or MBOAT1 or LCLAT1 or AGPAT1
   Evidence: PMID 16620771
   KEGG R02241

61. MAR00592, EC 2.3.1.51
   1-acylglycerol-3P pool + acyl-CoA pool → CoA + phosphatidate-LD-PI pool  (cytosol)
   Genes: ABHD5 or AGPAT4 or MBOAT2 or AGPAT5 or AGPAT3 or AGPAT2 or MBOAT1 or LCLAT1 or AGPAT1
   Evidence: PMID 16620771
   KEGG R02241 Closed in the default model.

62. MAR00600, EC 3.1.3.4
   H2O + phosphatidate-LD-PI pool → 1,2-diacylglycerol-LD-PI pool + Pi  (cytosol)
   Genes: PLPP1 or LPIN2 or PLPPR2 or PLPPR4 or PLPPR3 or LPIN3 or LPIN1 or PLPP2 or PLPP5 or PLPP3 or PLPP4
   Evidence: PMID 8403799, 9370313
   KEGG R02239 Closed in the default model.

63. Phosphatidate Cytidylyltransferase (MAR00121), EC 2.7.7.41
   CTP + H+ + phosphatidate-LD-PI pool → CDP-diacylglycerol-LD-PI pool + PPi  (cytosol)
   Genes: CDS2 or CDS1
   MetaNetX MNXR96563 Closed in the default model.

64. MAR00607, EC 2.7.7.41
   CDP-diacylglycerol-LD-PI pool + PPi → CTP + H+ + phosphatidate-LD-PI pool  (cytosol)
   Genes: CDS2 or CDS1
   Evidence: PMID 1330695, 9370329
   KEGG R01799 Closed in the default model.

65. MAR00610, EC 2.7.8.11
   CDP-diacylglycerol-LD-PI pool + inositol → CMP + H+ + PI pool  (cytosol)
   Genes: CDIPT
   Evidence: PMID 9370331
   KEGG R01802; MetaNetX MNXR96527 Closed in the default model.

66. MAR00593, EC 2.3.1.51
   1-acylglycerol-3P pool + acyl-CoA pool → CoA + phosphatidate-LD-SM pool  (cytosol)
   Genes: ABHD5 or AGPAT4 or MBOAT2 or AGPAT5 or AGPAT3 or AGPAT2 or MBOAT1 or LCLAT1 or AGPAT1
   Evidence: PMID 16620771
   KEGG R02241 Closed in the default model.

67. MAR00601, EC 3.1.3.4
   H2O + phosphatidate-LD-SM pool → 1,2-diacylglycerol-LD-SM pool + Pi  (cytosol)
   Genes: PLPP1 or LPIN2 or PLPPR2 or PLPPR4 or PLPPR3 or LPIN3 or LPIN1 or PLPP2 or PLPP5 or PLPP3 or PLPP4
   Evidence: PMID 8403799, 9370313
   KEGG R02239 Closed in the default model.

68. MAR00594, EC 2.3.1.51
   1-acylglycerol-3P-bile-PC pool + acyl-CoA-bile-PC pool → CoA + phosphatidate-bile-PC pool  (cytosol)
   Genes: ABHD5 or AGPAT4 or MBOAT2 or AGPAT5 or AGPAT3 or AGPAT2 or MBOAT1 or LCLAT1 or AGPAT1
   Evidence: PMID 16620771
   KEGG R02241 Closed in the default model.

69. MAR00602, EC 3.1.3.4
   H2O + phosphatidate-bile-PC pool → 1,2-diacylglycerol-bile-PC pool + Pi  (cytosol)
   Genes: PLPP1 or LPIN2 or PLPPR2 or PLPPR4 or PLPPR3 or LPIN3 or LPIN1 or PLPP2 or PLPP5 or PLPP3 or PLPP4
   Evidence: PMID 15258914, 17463059
   KEGG R02239 Closed in the default model.

70. MAR00613, EC 2.7.8.11
   CDP-diacylglycerol-LD-PI pool + inositol → CMP + H+ + PI pool  (endoplasmic reticulum)
   Genes: CDIPT
   Evidence: PMID 9370331
   KEGG R01802 Closed in the default model.

71. MAR07591, EC 1.1.1.2
   NADP+ + 1-acylglycerol-3P pool ⇌ acylglycerone-phosphate + H+ + NADPH  (cytosol)
   Genes: AKR1A1
   Evidence: PMID 7669785
   KEGG R02756

72. MAR07594, EC 2.5.1.26
   acylglycerone-phosphate + Hydroxy Alkyl Chain → alkyl-glycerone-3-phosphate + H+ + fatty acid pool  (peroxisome)
   Genes: AGPS
   KEGG R04311; MetaNetX MNXR108801, MNXR95614

73. MAR07612, EC 3.1.1.47
   2-acetyl-1-alkyl-sn-glycero-3-phosphocholine + H2O → 1-organyl-2-lyso-sn-glycero-3-phosphocholine + acetate + H+  (extracellular)
   Genes: PLA2G7
   KEGG R04452; MetaNetX MNXR102323, MNXR108896 Closed in the default model.

74. MAR07755, EC 2.7.1.29
   ATP + glycerone → ADP + DHAP + H+  (extracellular)
   Genes: TKFC
   KEGG R01011; MetaNetX MNXR97361

75. MAR08362, EC 2.3.1.6
   acetylcholine + CoA → acetyl-CoA + choline  (nucleus)
   Genes: CHAT
   Rhea 18824, 18821; KEGG R01023; MetaNetX MNXR96685 Closed in the default model.

76. MAR08421, EC 3.1.1.7, 3.1.1.8
   acetylcholine + H2O → acetate + choline + H+  (extracellular)
   Genes: ACHE or BCHE
   Rhea 17562, 17561; KEGG R01026; MetaNetX MNXR95261 Closed in the default model.

77. MAR08519, EC 3.1.1.47
   2-acetyl-1-alkyl-sn-glycero-3-phosphocholine + H2O → 1-alkyl-2-lysoglycerol-3-phosphocholine + acetate + H+  (extracellular)
   Genes: PLA2G7
   KEGG R04452; MetaNetX MNXR102323 Closed in the default model.

78. MAR08522
   1-radyl-2-acyl-sn-glycero-3-phosphocholine + H2O → 1-alkyl-2-lysoglycerol-3-phosphocholine + H+ + fatty acid pool  (cytosol)
   MetaNetX MNXR102877 Closed in the default model.

79. MAR08521
   1-alkyl-2-lysoglycerol-3-phosphocholine + acetyl-CoA → 2-acetyl-1-alkyl-sn-glycero-3-phosphocholine + CoA  (cytosol)
   Genes: LPCAT2 or LPCAT1 or LPCAT4
   KEGG R03437; MetaNetX MNXR102325 Closed in the default model.

80. MAR07611, EC 3.1.1.47
   2-acetyl-1-alkyl-sn-glycero-3-phosphocholine + H2O → 1-organyl-2-lyso-sn-glycero-3-phosphocholine + acetate + H+  (cytosol)
   Genes: PAFAH1B1 or PAFAH1B3 or PAFAH2 or ASPG or PAFAH1B2
   KEGG R04452; MetaNetX MNXR102323, MNXR108896 Closed in the default model.

81. MAR07613, EC 2.3.1.67
   1-organyl-2-lyso-sn-glycero-3-phosphocholine + acetyl-CoA → 2-acetyl-1-alkyl-sn-glycero-3-phosphocholine + CoA  (cytosol)
   Genes: LPCAT2 or LPCAT1
   KEGG R03437; MetaNetX MNXR102325, MNXR108169 Closed in the default model.

82. MAR08518, EC 3.1.1.47
   2-acetyl-1-alkyl-sn-glycero-3-phosphocholine + H2O → 1-alkyl-2-lysoglycerol-3-phosphocholine + acetate + H+  (cytosol)
   Genes: PAFAH1B1 or PAFAH1B3 or PAFAH2 or ASPG or PAFAH1B2
   KEGG R04452; MetaNetX MNXR102323 Closed in the default model.

83. RE3378C (MAR03824), EC 1.14.14.1
   1-alkyl-2-lysoglycerol-3-phosphocholine + H2O → choline + H+ + 1-Alkyl-Sn-Glycerol 3-Phosphate  (cytosol) Closed in the default model.

84. RE3039C (MAR03382)
   acetyl-CoA + 1-Alkyl-Sn-Glycerol 3-Phosphate ⇌ CoA + 1-Alkyl-2-Acetyl-Sn-Glycerol 3-Phosphate  (cytosol)

85. Alkylacetylglycerophosphatase (MAR03383), EC 3.1.3.59
   H2O + 1-Alkyl-2-Acetyl-Sn-Glycerol 3-Phosphate ⇌ 1-alkyl-2-acetyl-sn-glycerol + Pi  (cytosol)
   Evidence: PMID 8786821

86. MAR08523, EC 3.1.4.4
   H2O + PC-LD pool → choline + H+ + phosphatidate-LD-PC pool  (Golgi apparatus)
   Genes: PLD1 or PLD3 or PLD2 or PLD4
   KEGG R01310; MetaNetX MNXR102408 Closed in the default model.

87. Phosphatidate Cytidylyltransferase (MAR00122), EC 2.7.7.41
   CTP + H+ + phosphatidate-LD-PI pool → PPi + CDP-diacylglycerol-LD-PI pool  (mitochondria)
   Genes: CDS2 or CDS1
   MetaNetX MNXR96563 Closed in the default model.

88. Diacylglycerol Phosphate Kinase (Homo Sapiens) (MAR00141), EC 2.7.1.107
   1,2-diacylglycerol-LD-TAG pool + ATP → ADP + H+ + phosphatidate-LD-TAG pool  (nucleus)
   Genes: DGKZ or DGKI
   MetaNetX MNXR97113 Closed in the default model.

89. Phosphatidylethanolamine N-Methyltransferase (MAR01606), EC 2.1.1.17
   PE-LD pool + 3 SAM → 3 H+ + PC-LD pool + 3 SAH  (endoplasmic reticulum)
   Genes: PEMT
   Evidence: PMID 9989271
   MetaNetX MNXR102503

90. MAR08525, EC 3.1.4.4
   H2O + PC-LD pool → choline + H+ + phosphatidate-LD-PC pool  (endoplasmic reticulum)
   Genes: PLD1 or PLD3 or PLD2 or PLD4
   KEGG R01310; MetaNetX MNXR102408 Closed in the default model.

91. Phosphatidylserine Decarboxylase (MAR01658), EC 4.1.1.65
   H+ + PS-LD pool → CO2 + PE-LD pool  (mitochondria)
   Genes: PISD
   Evidence: PMID 15052331, 9370338
   MetaNetX MNXR103241 Closed in the default model.

92. Phosphatidylethanolamine N-Methyltransferase (MAR01603), EC 2.1.1.17
   PE-LD pool + 3 SAM → 3 H+ + 3 SAH + PC-LD pool  (mitochondria)
   Genes: PEMT
   Evidence: PMID 9989271
   MetaNetX MNXR102503

93. Choline Phosphatase (MAR01586), EC 3.1.4.4
   H2O + PC-LD pool → choline + H+ + phosphatidate-LD-PC pool  (mitochondria)
   Genes: PLD1
   Evidence: PMID 11481335, 8530346
   MetaNetX MNXR102408 Closed in the default model.

94. Alcohol Dehydrogenase (NADP+) (MAR03354), EC 1.1.1.2
   alkyl-glycerone-3-phosphate + H+ + NADPH → NADP+ + 1-Alkyl-Sn-Glycerol 3-Phosphate  (cytosol)
   Genes: AKR1A1
   Evidence: PMID 3615425